One subsystem of AGORA2 Acinetobacter baumannii Naval 18, a genome-scale metabolic model of Acinetobacter baumannii Naval 18, version 2.01: 3 reactions and 5 genes.

- 6,7-dihydrobiopterin + H+ + NADH => NAD+ + 5,6,7,8-tetrahydrobiopterin in the cytosol. 6, 7-Dihydropteridine Reductase (EC 1.5.1.34), encoded by Acinetobacter_baumannii_Naval_18__.RAST.CDS.888 or Acinetobacter_baumannii_Naval_18__.RAST.CDS.2399.
- GTP + H2O => 7,8-dihydroneopterin 3-triphosphate(4-) + Formate + H+ in the cytosol. GTP Cyclohydrolase I (EC 3.5.4.16), encoded by 903897.3.155_2.peg or 903897.3.156_2.peg or 903897.3.1974_1.peg.
- 6,7-dihydrobiopterin + H+ + NADPH => NADP+ + 5,6,7,8-tetrahydrobiopterin in the cytosol. NADPH:6, 7-Dihydropteridine Oxidoreductase Ec:1.5.1.34, encoded by Acinetobacter_baumannii_Naval_18__.RAST.CDS.2399 or Acinetobacter_baumannii_Naval_18__.RAST.CDS.888.

Genes: Acinetobacter_baumannii_Naval_18__.RAST.CDS.888, Acinetobacter_baumannii_Naval_18__.RAST.CDS.2399, 903897.3.155_2.peg, 903897.3.156_2.peg, 903897.3.1974_1.peg

Subsystem: Tetrahydrobiopterin metabolism